Thiamine metabolism - Listeria monocytogenes J1816 (serotype 4b)
KEGG pathway lmoj00730
Organism: Listeria monocytogenes J1816 (serotype 4b) (Prokaryotes > Bacteria > Bacilli > Listeria)
Derived from the reference map by orthology, which does not show that the pathway is active here.
Class: Metabolism > Metabolism of cofactors and vitamins

## Thiamine salvage pathway, HMP/HET => TMP (module M00899, complete in this genome)
1. 5-(2-Hydroxyethyl)-4-methylthiazole => 4-Methyl-5-(2-phosphooxyethyl)thiazole. ATP + 5-(2-Hydroxyethyl)-4-methylthiazole <=> ADP + 4-Methyl-5-(2-phosphooxyethyl)thiazole (R04448, EC 2.7.1.50). Catalysed by hydroxyethylthiazole kinase: LM220_02330.
2. New starting compound: 4-Amino-5-hydroxymethyl-2-methylpyrimidine => 4-Amino-2-methyl-5-(phosphooxymethyl)pyrimidine. ATP + 4-Amino-5-hydroxymethyl-2-methylpyrimidine <=> ADP + 4-Amino-2-methyl-5-(phosphooxymethyl)pyrimidine (R03471, EC 2.7.1.49). Catalysed by hydroxymethylpyrimidine/phosphomethylpyrimidine kinase: LM220_02335.
3. 4-Amino-2-methyl-5-(phosphooxymethyl)pyrimidine => 4-Amino-5-hydroxymethyl-2-methylpyrimidine diphosphate. ATP + 4-Amino-2-methyl-5-(phosphooxymethyl)pyrimidine <=> ADP + 4-Amino-5-hydroxymethyl-2-methylpyrimidine diphosphate (R04509, EC 2.7.4.7). Catalysed by hydroxymethylpyrimidine/phosphomethylpyrimidine kinase: LM220_02335.
4. 4-Amino-5-hydroxymethyl-2-methylpyrimidine diphosphate + 4-Methyl-5-(2-phosphooxyethyl)thiazole => Thiamin monophosphate. 4-Amino-5-hydroxymethyl-2-methylpyrimidine diphosphate + 4-Methyl-5-(2-phosphooxyethyl)thiazole <=> Diphosphate + Thiamin monophosphate (R03223, EC 2.5.1.3). Catalysed by thiamine-phosphate pyrophosphorylase: LM220_22740.

## Further reactions
* Adenylyl-[sulfur-carrier protein] => Thiocarboxy-[sulfur-carrier protein]. [Enzyme]-S-sulfanylcysteine + Adenylyl-[sulfur-carrier protein] + Reduced acceptor <=> AMP + Thiocarboxy-[sulfur-carrier protein] + [Enzyme]-cysteine + Acceptor (R07461, EC 2.8.1.4). Catalysed by tRNA uracil 4-sulfurtransferase: LM220_05687.
* 4-Amino-5-hydroxymethyl-2-methylpyrimidine diphosphate + 2-(2-Carboxy-4-methylthiazol-5-yl)ethyl phosphate => Thiamin monophosphate. 4-Amino-5-hydroxymethyl-2-methylpyrimidine diphosphate + 2-(2-Carboxy-4-methylthiazol-5-yl)ethyl phosphate <=> Thiamin monophosphate + Diphosphate + CO2 (R10712, EC 2.5.1.3). Catalysed by thiamine-phosphate pyrophosphorylase: LM220_22740.
* Thiamin monophosphate => Thiamine. Thiamin monophosphate + H2O <=> Thiamine + Orthophosphate (R02135, EC 3.1.3.100). Catalysed by ribosome biogenesis GTPase / thiamine phosphate phosphatase: LM220_09090, LM220_13545.
* Thiamine => Thiamin diphosphate. ATP + Thiamine <=> AMP + Thiamin diphosphate (R00619, EC 2.7.6.2). Catalysed by thiamine pyrophosphokinase: LM220_09080.
* Thiamin diphosphate => Thiamin monophosphate. Thiamin diphosphate + H2O <=> Thiamin monophosphate + Orthophosphate (R00615, EC 3.6.1.-). Catalysed by ribosome biogenesis GTPase / thiamine phosphate phosphatase: LM220_09090, LM220_13545.
* Thiamin diphosphate => Thiamin triphosphate. Thiamin diphosphate + ADP <=> Thiamin triphosphate + AMP (R11319, EC 2.7.4.3). Catalysed by adenylate kinase: LM220_08310.
* Thiamine => 4-Amino-5-hydroxymethyl-2-methylpyrimidine + 5-(2-Hydroxyethyl)-4-methylthiazole. Thiamine + H2O <=> 4-Amino-5-hydroxymethyl-2-methylpyrimidine + 5-(2-Hydroxyethyl)-4-methylthiazole + H+ (R02133, EC 3.5.99.2). Catalysed by thiaminase (transcriptional activator TenA): LM220_02325.
* 4-Amino-5-aminomethyl-2-methylpyrimidine => 4-Amino-5-hydroxymethyl-2-methylpyrimidine. 4-Amino-5-aminomethyl-2-methylpyrimidine + H2O <=> 4-Amino-5-hydroxymethyl-2-methylpyrimidine + Ammonia (R09993, EC 3.5.99.2). Catalysed by thiaminase (transcriptional activator TenA): LM220_02325.
* D-Glyceraldehyde 3-phosphate + Pyruvate => 1-Deoxy-D-xylulose 5-phosphate. Pyruvate + D-Glyceraldehyde 3-phosphate <=> 1-Deoxy-D-xylulose 5-phosphate + CO2 (R05636, EC 2.2.1.7). Catalysed by 1-deoxy-D-xylulose-5-phosphate synthase: LM220_19415.
* [Enzyme]-cysteine + L-Cysteine => [Enzyme]-S-sulfanylcysteine. [Enzyme]-cysteine + L-Cysteine <=> [Enzyme]-S-sulfanylcysteine + L-Alanine (R07460, EC 2.8.1.7). Catalysed by cysteine desulfurase: LM220_05692, LM220_11802.

## Modules complete in this genome
* Thiamine salvage pathway, HMP/HET => TMP (M00899)
